Amino sugar and nucleotide sugar metabolism in Brachyspira murdochii (strain ATCC 51284 / DSM 12563 / 56-150)
Subsystem of Path2Models BMID000000140436, a genome-scale metabolic model of Brachyspira murdochii (strain ATCC 51284 / DSM 12563 / 56-150). It holds 41 reactions and 56 genes.
The model assigns no subsystems; reactions are grouped by the KEGG pathway of their KEGG reaction, so a group may be only a fragment of its pathway. Arrows are two-way because the pipeline did not curate directions.

reaction | equation | compartment | EC | gene rule | PMID
MNXR55998_i: UDP-glucose 4-epimerase | UDP-D-glucose(2-) <=> UDP-alpha-D-galactose | intracellular | 5.1.3.2 | Bmur_1662 or MetaCyc_GHIV_1690_MONOMER | -
MNXR56013_i: UDP-glucose:alpha-D-galactose-1-phosphate uridylyltransferase | alpha-D-galactose 1-phosphate(2-) + UDP-D-glucose(2-) <=> alpha-D-glucose 1-phosphate(2-) + UDP-alpha-D-galactose | intracellular | 2.7.7.12 | Bmur_0457 or Bmur_0698 or MetaCyc_GHIV_464_MONOMER or MetaCyc_GHIV_707_MONOMER | -
MNXR34277_i: alpha-D-Glucose 1-phosphate 1,6-phosphomutase | alpha-D-glucose 6-phosphate(2-) <=> alpha-D-glucose 1-phosphate(2-) | intracellular | 5.4.2.10, 5.4.2.2, 5.4.2.5, 5.4.2.6, 5.4.2.8 | Bmur_2071 or MetaCyc_GHIV_2105_MONOMER | -
MNXR33817_i: CTP:alpha-D-glucose-1-phosphate cytidylyltransferase | H(+) + diphosphate(3-) + CDP-D-glucose(2-) <=> H(+) + CTP(3-) + alpha-D-glucose 1-phosphate(2-) | intracellular | 2.7.7.33 | Bmur_0131 or MetaCyc_GHIV_134_MONOMER | -
MNXR33815_i: ATP:alpha-D-glucose-1-phosphate adenylyltransferase | H(+) + ATP + alpha-D-glucose 1-phosphate(2-) <=> diphosphate(3-) + ADP-D-glucose | intracellular | 2.7.7.27 | Bmur_0260 or MetaCyc_GHIV_266_MONOMER | -
MNXR3412_i: GTP:alpha-D-mannose-1-phosphate guanylyltransferase | H(+) + GTP + alpha-D-mannose 1-phosphate(2-) <=> diphosphate(3-) + GDP-alpha-D-mannose | intracellular | 2.7.7.13 | Bmur_0976 or MetaCyc_GHIV_990_MONOMER | -
MNXR55693_i: GDP:D-mannose-1-phosphate guanylyltransferase | H(+) + GDP-alpha-D-mannose + phosphate <=> H(+) + GDP(2-) + alpha-D-mannose 1-phosphate(2-) | intracellular | 2.7.7.22 | Bmur_0976 | -
MNXR4351_i: D-mannose 6-phosphate 1,6-phosphomutase | alpha-D-mannose 1-phosphate(2-) <=> D-mannopyranose 6-phosphate(2-) | intracellular | 5.4.2.8 | Bmur_2668 or MetaCyc_GHIV_2709_MONOMER | -
MNXR15097_i: Protein-N(pai)-phosphohistidine:sugar N(pai)-phosphotransferase | 2 H(+) + D-mannopyranose 6-phosphate(2-) + Protein histidine <=> D-mannopyranose + Protein N(pi)-phospho-L-histidine | intracellular | 2.7.1.69 | Bmur_1272 | -
MNXR15098_i: Protein-N(pai)-phosphohistidine:sugar N(pai)-phosphotransferase | 2 H(+) + 2-ammonio-2-deoxy-D-glucopyranose 6-phosphate(1-) + Protein histidine <=> 2-ammonio-2-deoxy-D-glucopyranose + Protein N(pi)-phospho-L-histidine | intracellular | 2.7.1.69 | Bmur_2105 | -
MNXR15961_i: Protein-N(pai)-phosphohistidine:sugar N(pai)-phosphotransferase | 2 H(+) + N-acetyl-D-glucosamine 6-phosphate + Protein histidine <=> N-acetyl-D-glucosamine + Protein N(pi)-phospho-L-histidine | intracellular | 2.7.1.69 | Bmur_0289 | -
MNXR54950_i: D-Mannitol:NAD+ 2-oxidoreductase | N-acetyl-alpha-D-mannosamine <=> N-acetyl-D-glucosamine | intracellular | 5.-.-.-, 5.1.3.8 | Bmur_1366 | -
MNXR5635_i: chitobiose N-acetylglucosaminohydrolase | N,N'-diacetylchitobiose + H2O <=> 2 N-acetyl-D-glucosamine | intracellular | 3.2.1.52 | Bmur_2567 | -
MNXR2949_i: ATP:D-mannose 6-phosphotransferase | H(+) + D-mannopyranose 6-phosphate(2-) + ADP <=> D-mannopyranose + ATP | intracellular | 2.7.1.1, 2.7.1.7 | Bmur_1272 | -
MNXR35641_i: D-mannose-6-phosphate aldose-ketose-isomerase | beta-D-fructofuranose 6-phosphate(2-) <=> D-mannopyranose 6-phosphate(2-) | intracellular | 5.3.1.8 | Bmur_2595 or MetaCyc_GHIV_2633_MONOMER | -
MNXR5200_i: UTP:N-acetyl-alpha-D-glucosamine-1-phosphate uridylyltransferase | H(+) + diphosphate(3-) + UDP-N-acetyl-alpha-D-glucosamine(2-) <=> H(+) + UTP (3-) + N-acetyl-alpha-D-glucosamine 1-phosphate(2-) | intracellular | 2.7.7.23 | Bmur_0109 or MetaCyc_GHIV_112_MONOMER | -
MNXR2417_i: Acetyl-CoA:D-glucosamine-1-phosphate N-acetyltransferase | H(+) + CoA + N-acetyl-alpha-D-glucosamine 1-phosphate(2-) <=> acetyl-CoA(4-) + alpha-D-glucosamine 1-phosphate(1-) | intracellular | 2.3.1.157 | Bmur_0109 or MetaCyc_GHIV_112_MONOMER | -
MNXR375_i: acetyl-CoA:D-glucosamine-6-phosphate N-acetyltransferase | H(+) + CoA + N-acetyl-D-glucosamine 6-phosphate <=> acetyl-CoA(4-) + 2-ammonio-2-deoxy-D-glucopyranose 6-phosphate(1-) | intracellular | 2.3.1.4 | Bmur_0498 | -
MNXR37162_i: L-glutamine:D-fructose-6-phosphate isomerase (deaminating) | L-glutamine zwitterion + beta-D-fructofuranose 6-phosphate(2-) <=> 2-ammonio-2-deoxy-D-glucopyranose 6-phosphate(1-) + L-glutamate | intracellular | 2.6.1.16 | Bmur_2245 or Bmur_0497 or Bmur_1398 or Bmur_2313 or MetaCyc_GHIV_2279_MONOMER | -
MNXR37125_i: D-glucosamine-6-phosphate aminohydrolase (ketol isomerizing) | H2O + 2-ammonio-2-deoxy-D-glucopyranose 6-phosphate(1-) <=> NH4(+) + beta-D-fructofuranose 6-phosphate(2-) | intracellular | 3.5.99.6 | Bmur_0497 or Bmur_2313 or Bmur_1398 or Bmur_2245 or MetaCyc_GHIV_2347_MONOMER | -
MNXR35757_i: alpha-D-Glucose 6-phosphate ketol-isomerase | beta-D-fructofuranose 6-phosphate(2-) <=> alpha-D-glucose 6-phosphate(2-) | intracellular | 5.3.1.9 | Bmur_2242 or MetaCyc_GHIV_2276_MONOMER | -
MNXR14890_i: ATP:alpha-D-glucose 6-phosphotransferase | H(+) + alpha-D-glucose 6-phosphate(2-) + ADP <=> ATP + alpha-D-glucose | intracellular | 2.7.1.1, 2.7.1.2 | Bmur_2714 | -
MNXR14977_i: Polyphosphate:D-glucose 6-phosphotransferase | an oligophosphate + alpha-D-glucose <=> an oligophosphate + alpha-D-glucose 6-phosphate(2-) | intracellular | 2.7.1.63 | Bmur_2714 | -
MNXR35952_i: ATP:D-fructose 6-phosphotransferase | H(+) + ADP + beta-D-fructofuranose 6-phosphate(2-) <=> beta-D-fructofuranose + ATP | intracellular | 2.7.1.1, 2.7.1.4 | Bmur_0018 | -
MNXR542_i: N-Acetyl-D-glucosamine-6-phosphate amidohydrolase | H2O + N-acetyl-D-glucosamine 6-phosphate <=> acetate + 2-ammonio-2-deoxy-D-glucopyranose 6-phosphate(1-) | intracellular | 3.5.1.25 | Bmur_0498 or MetaCyc_GHIV_505_MONOMER | -
MNXR4183_i: D-Glucosamine 1-phosphate 1,6-phosphomutase | alpha-D-glucosamine 1-phosphate(1-) <=> 2-ammonio-2-deoxy-D-glucopyranose 6-phosphate(1-) | intracellular | 5.4.2.10, 5.4.2.2 | MetaCyc_GHIV_2709_MONOMER | -
MNXR61391_i: UDP-2-acetamido-3-amino-2,3-dideoxy-alpha-D-glucuronate:2-oxoglutarate aminotransferase | 2-oxoglutarate + UDP-2-acetamido-3-amino-2,3-dideoxy-alpha-D-glucuronate <=> UDP-2-acetamido-2-deoxy-alpha-D-ribo-hex-3-uluronate + L-glutamate | intracellular | 2.6.1.-, 2.6.1.98 | Bmur_0965 | -
MNXR55540_i: UTP:alpha-D-galactose-1-phosphate uridylyltransferase | H(+) + diphosphate(3-) + UDP-alpha-D-galactose <=> H(+) + UTP (3-) + alpha-D-galactose 1-phosphate(2-) | intracellular | 2.7.7.10 | Bmur_0457 or Bmur_0698 | -
MNXR32659_i: ATP:D-galactose 1-phosphotransferase | H(+) + alpha-D-galactose 1-phosphate(2-) + ADP <=> ATP + D-galactopyranose | intracellular | 2.7.1.6 | Bmur_0388 or Bmur_2677 | -
MNXR55977_i: UDP-N-acetyl-D-glucosamine 2-epimerase | H2O + UDP-N-acetyl-alpha-D-glucosamine(2-) <=> H(+) + UDP + N-acetyl-alpha-D-mannosamine | intracellular | 3.2.1.-, 3.2.1.183, 5.1.3.14 | Bmur_0134 | -
MNXR59284_i: phosphoenolpyruvate:N-acetyl-D-mannosamine C-(1-carboxyvinyl)transferase (phosphate-hydrolysing, 2-carboxy-2-oxoethyl-forming) | H2O + N-acetyl-alpha-D-mannosamine + phosphoenolpyruvate <=> N-acetylneuraminate + phosphate | intracellular | 2.5.1.56, 4.1.3.19 | Bmur_1664 | -
MNXR54958_i: D-Mannitol:NAD+ 2-oxidoreductase | pyruvate + N-acetyl-alpha-D-mannosamine <=> N-acetylneuraminate | intracellular | 4.1.3.3 | Bmur_2156 | -
MNXR55976_i: UDP-N-acetyl-D-glucosamine 2-epimerase | UDP-N-acetyl-alpha-D-glucosamine(2-) <=> UDP-N-acetyl-alpha-D-mannosamine | intracellular | 5.1.3.14 | Bmur_0134 or MetaCyc_GHIV_137_MONOMER | -
MNXR55980_i: Phosphoenolpyruvate:UDP-N-acetyl-D-glucosamine 1-carboxyvinyl-transferase | UDP-N-acetyl-alpha-D-glucosamine(2-) + phosphoenolpyruvate <=> UDP-N-acetyl-3-O-(1-carboxylatovinyl)-alpha-D-glucosamine + phosphate | intracellular | 2.5.1.7 | Bmur_1340 or MetaCyc_GHIV_1359_MONOMER | -
MNXR56251_i: UDP-N-acetylmuramate:NADP+ oxidoreductase | H(+) + NADH(2-) + UDP-N-acetyl-3-O-(1-carboxylatovinyl)-alpha-D-glucosamine <=> UDP-N-acetyl-alpha-D-muramate + NAD(+) | intracellular | 1.1.1.158 | Bmur_0408 or Bmur_2368 | -
MNXR24865_i: UDP-glucose:NAD+ 6-oxidoreductase | H2O + UDP-D-glucose(2-) + 2 NAD(+) <=> 3 H(+) + 2 NADH(2-) + UDP-alpha-D-glucuronate(3-) | intracellular | 1.1.1.22 | Bmur_0119 or MetaCyc_GHIV_122_MONOMER | -
MNXR15326_i: CDP-4-dehydro-3,6-dideoxy-D-glucose:NAD+ 3-oxydoreductase | H(+) + NADH(2-) + CDP-4-dehydro-6-deoxy-D-glucose(2-) <=> CDP-4-dehydro-3,6-dideoxy-D-glucose(2-) + H2O + NAD(+) | intracellular | 1.17.1.1 | Bmur_0129 | -
MNXR15327_i: CDP-4-dehydro-3,6-dideoxy-D-glucose:NADP+ 3-oxydoreductase | H(+) + CDP-4-dehydro-6-deoxy-D-glucose(2-) + NADPH <=> CDP-4-dehydro-3,6-dideoxy-D-glucose(2-) + H2O + NADP(+) | intracellular | 1.17.1.1 | Bmur_0129 | -
MNXR55988_i: UDP-N-acetylmuramate:NADP+ oxidoreductase | H(+) + UDP-N-acetyl-3-O-(1-carboxylatovinyl)-alpha-D-glucosamine + NADPH <=> NADP(+) + UDP-N-acetyl-alpha-D-muramate | intracellular | 1.1.1.158 | Bmur_0408 or Bmur_2368 or MetaCyc_GHIV_415_MONOMER or MetaCyc_GHIV_2402_MONOMER | -
MNXR15051_i: CDPglucose 4,6-hydro-lyase | CDP-4-dehydro-6-deoxy-D-glucose(2-) + H2O <=> CDP-D-glucose(2-) | intracellular | 4.2.1.45 | Bmur_0130 or MetaCyc_GHIV_133_MONOMER | -
MNXR54955_i: phosphoenolpyruvate:N-acetyl-D-mannosamine-6-phosphate C-(1-carboxyvinyl)transferase (phosphate-hydrolysing, 2-carboxy-2-oxoethyl-forming) | N-acetyl-D-mannosamine-6-phosphate + H2O + phosphoenolpyruvate <=> N-acetylneuraminate-9-phosphate + phosphate | intracellular | 2.5.1.56, 2.5.1.57 | Bmur_1664 or MetaCyc_GHIV_1692_MONOMER | -